1502.338 (emmamglass/PATHGENN): Inositol phosphate metabolism
Organism: Clostridium perfringens
5 reactions and 6 genes.
The model file names no subsystems; reactions are grouped by the subsystem or pathway that their identifiers have in BiGG, VMH, KEGG or MetaCyc, so a group may be only a fragment of its pathway.
Identifiers like cpe:CPE0089 are KEGG genes, often of other species, which seem to stand in for this genome's matching genes.

1. 3D-(3,5/4)-Trihydroxycyclohexane-1,2-Dione Acylhydrolase (Decyclizing) (rxn12147_c), EC 3.7.1.-, 3.7.1.22
   5-Deoxy glucuronic acid + H+ -> DKDI + H2O  (cytosol)
   Genes: cpe:CPE0089

2. 5-Deoxy-Glucuranate Isomerase (rxn12146_c), EC 5.3.1.-
   5-Deoxy glucuronic acid <-> DKH  (cytosol)
   Genes: cpe:CPE0088

3. D-Chiro-Inositol:Nad+ Oxidoreductase (rxn16798_c), EC 1.1.1.18, 1.1.1.369
   (+)-chiro-inositol + NAD <-> (2R,3R,4S,5S,6R)-2,3,4,5,6-pentahydroxycyclohexanone + NADH + H+  (cytosol)
   Genes: cpf:CPF_0088 or cpe:CPE0090

4. 2,4,6/3,5-Pentahydroxycyclohexanone hydro-lyase (rxn02007_c), EC 4.2.1.44
   2-Inosose -> DKDI + H2O  (cytosol)
   Genes: cpe:CPE0091

5. ATP:5-dehydro-2-deoxy-D-gluconate 6-phosphotransferase (rxn03023_c), EC 2.7.1.92
   5-Dehydro-2-deoxy-D-gluconate + ATP <-> DKHP + ADP + H+  (cytosol)
   Genes: cpe:CPE0087

Genes: cpe:CPE0089, cpe:CPE0088, cpf:CPF_0088, cpe:CPE0090, cpe:CPE0091, cpe:CPE0087